Organism: Saccharomyces cerevisiae
Category: Metabolic

Reactions:
1. Hydrogen Ion + Glycerone phosphate + NADPH => NADP + Glycerol 3-phosphate
2. (2E)-Hexadecenoyl-CoA + Glycerol 3-phosphate => Coenzyme A + 1-palmitoylglycerol 3-phosphate; catalyst: Glycerol-3-phosphate O-acyltransferase (GPT2, SCT1)
3. Palmityl-CoA + 1-palmitoylglycerol 3-phosphate => Coenzyme A + PA(14:0/16:1(11Z)); catalyst: oleoyl-CoA: lysophosphatidate acyltransferase (LOA1, ALE1, TGL4, SLC1, TGL5)
4. Transport: PA(14:0/16:1(11Z)) [Mitochondrial Outer Membrane] => PA(14:0/16:1(11Z)) [Inner Membrane]; transporter: Ups1/Mdm35p heterodimer (UPS1, MDM35)
5. Transport: PA(14:0/16:1(11Z)) [Endoplasmic Reticulum] => PA(14:0/16:1(11Z)) [Mitochondrial Outer Membrane]; transporter: ERMES COMPLEX (MMM1, MDM12, MDM10, MDM34)
6. PA(14:0/16:1(11Z)) + Cytidine triphosphate + Hydrogen Ion => CDP-DG(14:0/16:1(11Z)) + Pyrophosphate; catalyst: Phosphatidate cytidylyltransferase (CDS1, TAM41); EC 2.7.7.41
7. CDP-DG(14:0/16:1(11Z)) + Glycerol 3-phosphate => Cytidine monophosphate + Hydrogen Ion + PGP(14:0/16:1(11Z)); catalyst: CDP-diacylglycerol--glycerol-3-phosphate 3-phosphatidyltransferase (PGS1); EC 2.7.8.5
8. Water + PGP(14:0/16:1(11Z)) => PG(14:0/16:1(11Z)) + Phosphate; catalyst: Phosphatidylglycerophosphatase GEP4, mitochondrial (GEP4); EC 3.1.3.27
9. PG(14:0/16:1(11Z)) + CDP-DG(20:0/22:0) => Cytidine monophosphate + Hydrogen Ion + CL(14:0/16:1(11Z)/20:0/22:0); catalyst: Cardiolipin synthase (CMP-forming) (CRD1); EC 2.7.8.41
10. CL(14:0/16:1(11Z)/20:0/22:0) => CL(14:0/16:1(11Z)/20:0/22:0) (the change is not specified)
11. CL(14:0/16:1(11Z)/20:0/22:0) => 1-MLCL(0:0/16:0/16:0/16:0); catalyst: lipase Cldp1 (CENPK1137D_3078)
12. 1-MLCL(0:0/16:0/16:0/16:0) => 2-MLCL(16:0/16:0/16:0/0:0)
13. 2-MLCL(16:0/16:0/16:0/0:0) => 2-MLCL(16:0/16:0/16:0/0:0) (the change is not specified)
14. 2-MLCL(16:0/16:0/16:0/0:0) => CL(14:0/16:1(11Z)/20:0/22:0); catalyst: transacylase Taz1p (CENPK1137D_1833)

Proteins:
Glycerol-3-phosphate O-acyltransferase 2 (GPT2, P36148); Glycerol-3-phosphate O-acyltransferase 1 (SCT1, P32784); acyl-CoA:lyso-phospholipid acyltransferase (ALE1, Q08548); Probable 1-acyl-sn-glycerol-3-phosphate acyltransferase (SLC1, P33333); Lipase 4 (TGL4, P36165); Lysophosphatidic acid:oleoyl-CoA acyltransferase 1 (LOA1, Q06508); Lipase 5 (TGL5, Q12043); CDP-diacylglycerol--glycerol-3-phosphate 3-phosphatidyltransferase (PGS1, P25578); Phosphatidate cytidylyltransferase, mitochondrial (TAM41, P53230); Phosphatidylglycerophosphatase GEP4, mitochondrial (GEP4, P38812); Protein UPS1, mitochondrial (UPS1, Q05776); Mitochondrial distribution and morphology protein 34 (MDM34, P53083); Phosphatidate cytidylyltransferase (CDS1, P38221); Mitochondrial distribution and morphology protein 35 (MDM35, O60200); Maintenance of mitochondrial morphology protein 1 (MMM1, P41800); Mitochondrial distribution and morphology protein 10 (MDM10, P18409); Mitochondrial distribution and morphology protein 12 (MDM12, Q92328); Cardiolipin synthase (CMP-forming) (CRD1, Q07560); lipase Cldp1 (CENPK1137D_3078, N1P9W4); transacylase Taz1p (CENPK1137D_1833, N1NWI7)

Metabolites:
(2E)-Hexadecenoyl-CoA; 1-MLCL(0:0/16:0/16:0/16:0); 1-palmitoylglycerol 3-phosphate; 2-MLCL(16:0/16:0/16:0/0:0); CDP-DG(14:0/16:1(11Z)); CDP-DG(20:0/22:0); CL(14:0/16:1(11Z)/20:0/22:0); Coenzyme A; Cytidine monophosphate; Cytidine triphosphate; Glycerol 3-phosphate; Glycerone phosphate; Hydrogen Ion; NADP; NADPH; PA(14:0/16:1(11Z)); PG(14:0/16:1(11Z)); PGP(14:0/16:1(11Z)); Palmityl-CoA; Phosphate; Pyrophosphate; Water

Summary:
The biosynthesis of cardiolipin (CL) begins in the endoplasmic reticulum. Glycerone phosphate interacts with an NADPH resulting in the release of NADP and glycerol 3-phosphate. Glycerol 3-phosphate reacts with glycerol-3-phosphate O-acyltransferase resulting in the release of 1-acyl-sn-glycerol 3-phosphate (lysophosphatidic acid or LysoPA). The resulting compound reacts with an acyl-CoA via lysophosphatidate acyltransferase, resulting in the release of a phosphatidic acid (PA or 1,2-diacyl-sn-glycerol 3-phosphate). Phosphatidic acid is transported to the mitochondrial outer membrane. Once in, it gets transported into the mitochondrial inner membrane. The phosphatidic acid reacts with cytidine triphosphate through a phosphatidate cytidyltransferase resulting in the release of a CDP-diacylglycerol (CDP-DG). The resulting compound reacts with a glycerol 3-phosphate through a CDP-diacylglycerol-glycerol-3-phosphate 3-phosphatidyltransferase resulting in the release of cytidine monophosphate and phosphatidylglycerophosphate (PGP). PGP reacts with phosphatidylglycerophosphatase GEP4 resulting in the release of phosphatidylglycerol (PG). PG reacts with a CDP-DG through a cardiolipin synthase resulting in the release of CL and cytidine monophosphate. Cardiolipin remodelling begins with the removal of an acyl chain to form 1-monolysocardiolipin (1-MLCL) via the lipase Cld1p. This is followed by the enzyme Taz1p transferring an acyl chain from a phospholipid (e.g. phosphatidylcholine) to reform cardiolipin.

Pathway: Cardiolipin Biosynthesis CL(14:0/16:1(11Z)/20:0/22:0) (SMP0008273, PW009131)